1311573.5 (emmamglass/PATHGENN): Arginine and proline metabolism
Organism: Helicobacter pylori UM032
18 reactions and 15 genes.
The model file names no subsystems; reactions are grouped by the subsystem or pathway that their identifiers have in BiGG, VMH, KEGG or MetaCyc, so a group may be only a fragment of its pathway.
Identifiers like hpyr:K747_08865 are KEGG genes, often of other species, which seem to stand in for this genome's matching genes.

reaction | equation | compartment | EC | gene rule | PMID
rxn33820_c: L-Glutamate 5-semialdehyde:NAD+ oxidoreductase | L-Glutamate5-semialdehyde + H2O + NAD ⇌ NADH + L-Glutamate + 2 H+ | cytosol | 1.2.1.88, 1.5.1.12 | hpyr:K747_08865 | -
rxn33610_c: Amino-Acid N-Acetyltransferase | Acetyl-CoA + L-Glutamate → N-Acetyl-L-glutamate + CoA + H+ | cytosol | 2.3.1.1 | hya:HY04AAS1_1095 | -
rxn32253_c: L-erythro-4-Hydroxyglutamate:2-oxoglutarate aminotransferase | (2S,4R)-2-amino-4-hydroxypentanedioate + 2-Oxoglutarate ⇌ (2R)-2-hydroxy-4-oxopentanedioate + L-Glutamate | cytosol | 2.6.1.1, 2.6.1.23 | hpyr:K747_07460 | -
rxn03424_c: L-erythro-4-Hydroxyglutamate:NAD+ oxidoreductase | 4-Hydroxy-L-glutamate + NADH + 2 H+ ⇌ L-4-Hydroxyglutamatesemialdehyde + H2O + NAD | cytosol | 1.5.1.12, 1.5.99.8 | hpyr:K747_08865 | -
rxn35371_c: ARGDC | L-Arginine + H+ ⇌ CO2 + Agmatine | cytosol | 4.1.1.19 | hpyr:K747_05925 | -
rxn30602_c: AGMATINE-DEIMINASE-RXN | Agmatine + H2O → N-Carbamoylputrescine + NH3 | cytosol | 3.5.3.12 | hpyr:K747_04300 | -
rxn00853_c: N-Carbamoylputrescine amidohydrolase | N-Carbamoylputrescine + H2O + 2 H+ → CO2 + NH3 + Putrescine | cytosol | 3.5.1.53 | hpyr:K747_07990 | -
rxn00933_c: Proline Racemase | L-Proline → D-Proline | cytosol | 5.1.1.4 | hdi:HDIA_0807 | -
rxn15949_c: carboxyspermidine carboxy-lyase (spermidine-forming) | (2S)-2-amino-5-[(3-aminopropyl)amino]pentanoate + H+ → Spermidine + CO2 | cytosol | 4.1.1.-, 4.1.1.96 | hpyr:K747_08625 | -
rxn15950_c: carboxynorspermidine carboxy-lyase (norspermidine-forming) | (2S)-2-amino-4-[(3-aminopropyl)amino]butanoate + H+ → Bis(3-aminopropyl)amine + CO2 | cytosol | 4.1.1.-, 4.1.1.96 | hpyr:K747_08625 | -
rxn31988_c: ARGINASE-RXN | H2O + L-Arginine ⇌ Ornithine + Urea | cytosol | 3.5.3.1 | hpyr:K747_03475 | -
rxn02090_c: Creatinine iminohydrolase | Creatinine + H2O + H+ ⇌ N-Methylhydantoin + NH3 | cytosol | 3.5.4.1, 3.5.4.21 | loki:Lokiarch_40350 | -
rxn02281_c: N-Methylimidazolidine-2,4-dione amidohydrolase (ATP-hydrolysing) | N-Methylhydantoin + 2 H2O + ATP → N-Carbamoylsarcosine + ADP + Phosphate + 2 H+ | cytosol | 3.5.2.14 | bts:Btus_1120 or hpy:HP0695 | -
rxn38909_c: 1-pyrroline-5-carboxylate reductase | NADP + L-Proline ⇌ NADPH + 2 H+ + 1-Pyrroline-5-carboxylate | cytosol | 1.5.1.2 | hpyr:K747_05250 | -
rxn38910_c: 1-pyrroline-5-carboxylate reductase | NAD + L-Proline ⇌ NADH + 2 H+ + 1-Pyrroline-5-carboxylate | cytosol | 1.5.1.2 | hpyr:K747_05250 | -
rxn30397_c: HPROa | trans-4-Hydroxy-L-proline + NAD ⇌ 3-Hydroxy-L-1-pyrroline-5-carboxylate + NADH + 2 H+ | cytosol | 1.5.1.2 | hpyr:K747_05250 | -
rxn30398_c: L-hydroxyproline dehydrogenase (NADP) | NADP + trans-4-Hydroxy-L-proline ⇌ NADPH + 2 H+ + 3-Hydroxy-L-1-pyrroline-5-carboxylate | cytosol | 1.5.1.2 | hpyr:K747_05250 | -
rxn38142_c: 4-Guanidinobutanamide amidohydrolase | 4-Guanidinobutanamide + H2O → 4-Guanidinobutanoate + NH3 | cytosol | 3.5.1.4 | hpyr:K747_10145 or vei:Veis_0353 | -

Genes: bts:Btus_1120, hpy:HP0695, hpyr:K747_04300, hpyr:K747_08865, hpyr:K747_05925, hdi:HDIA_0807, hpyr:K747_08625, hpyr:K747_03475, loki:Lokiarch_40350, hya:HY04AAS1_1095, hpyr:K747_07460, hpyr:K747_07990, hpyr:K747_05250, hpyr:K747_10145, vei:Veis_0353